One subsystem of Model Exported from COBRA Toolbox (FLAGlab/MetaPeNTACore), a genome-scale metabolic model of an organism or community that the file does not name: 13 reactions and 16 genes.
The model file names no subsystems; reactions are grouped by the subsystem or pathway that their identifiers have in BiGG, VMH, KEGG or MetaCyc, so a group may be only a fragment of its pathway.

- H+ + (2S)-2-isopropyl-3-oxosuccinate → CO2 + 4-methyl-2-oxopentanoate in the cytosol. 2-Oxo-4-methyl-3-carboxypentanoate decarboxylation, no gene assigned.
- L-leucine + 2-oxoglutarate ⇌ L-glutamate + 4-methyl-2-oxopentanoate in the cytosol. L-Leucine:2-oxoglutarate aminotransferase (EC 2.6.1.42, 2.6.1.6), encoded by G_PHVUL.009G075100 [PHVUL.009G075100] or G_PHVUL.006G093911 [PHVUL.006G093911] or G_PHVUL.002G217500 [PHVUL.002G217500] or G_PHVUL.002G008700 [PHVUL.002G008700] or G_PHVUL.002G217400 [PHVUL.002G217400] or G_PHVUL.002G059200 [PHVUL.002G059200].
- 2-oxoglutarate + L-isoleucine ⇌ L-glutamate + (S)-3-methyl-2-oxopentanoate in the cytosol. L-Isoleucine:2-oxoglutarate aminotransferase (EC 2.6.1.42), no gene assigned.
- H+ + 2 pyruvate → CO2 + (S)-2-acetolactate in the cytosol. (S)-2-acetolactate pyruvate-lyase (carboxylating) (EC 2.2.1.6), encoded by G_PHVUL.009G166100 [PHVUL.009G166100] or G_PHVUL.009G222201 [PHVUL.009G222201] or G_PHVUL.006G187400 [PHVUL.006G187400] or G_PHVUL.002G248000 [PHVUL.002G248000].
- H+ + NADPH + (S)-2-acetolactate → NADP+ + (2R)-2,3-dihydroxy-3-methylbutanoate in the cytosol. (R)-2,3-Dihydroxy-3-methylbutanoate:NADP+ oxidoreductase (isomerizing) (EC 1.1.1.86), encoded by G_PHVUL.005G095900 [PHVUL.005G095900] or G_PHVUL.011G134200 [PHVUL.011G134200].
- (2R)-2,3-dihydroxy-3-methylbutanoate → H2O + 3-methyl-2-oxobutanoate in the cytosol. (R)-2,3-Dihydroxy-3-methylbutanoate hydro-lyase (EC 4.2.1.9), encoded by G_PHVUL.006G152700 [PHVUL.006G152700].
- L-threonine → H+ + H2O + (2Z)-2-aminobut-2-enoate in the cytosol. RXN-15122, encoded by G_PHVUL.007G225400 [PHVUL.007G225400].
- (2Z)-2-aminobut-2-enoate → 2-iminobutanoate in the cytosol. RXN-15121, no gene assigned.
- H+ + H2O + 2-iminobutanoate → ammonium + 2-oxobutanoate in the cytosol. RXN-15123 (EC 3.5.99.10), no gene assigned.
- H+ + pyruvate + 2-oxobutanoate → CO2 + (S)-2-aceto-2-hydroxybutanoate in the cytosol. 2-aceto-2-hydroxybutanoate synthase (EC 2.2.1.6), no gene assigned.
- H+ + NADPH + (S)-2-aceto-2-hydroxybutanoate → NADP+ + (R)-2,3-dihydroxy-3-methylpentanoate in the cytosol. ketol-acid reductoisomerase (2-Acetolactate) (EC 1.1.1.86), no gene assigned.
- (R)-2,3-dihydroxy-3-methylpentanoate → H2O + (S)-3-methyl-2-oxopentanoate in the cytosol. (R)-2,3-Dihydroxy-3-methylpentanoate hydro-lyase (EC 4.2.1.9), no gene assigned.
- (2R,3S)-3-isopropylmalate ⇌ H2O + 2-isopropylmaleate in the cytosol. 3-Isopropylmalate hydro-lyase, encoded by G_PHVUL.010G153800 [PHVUL.010G153800] or G_PHVUL.007G232000 [PHVUL.007G232000].

Subsystem: superpathway of branched chain amino acid biosynthesis